One subsystem of EMBL GEMs Pseudomonas fluorescens F113, a genome-scale metabolic model of Pseudomonas fluorescens F113: 43 reactions and 52 genes.
The model file names no subsystems; reactions are grouped by the subsystem or pathway that their identifiers have in BiGG, VMH, KEGG or MetaCyc, so a group may be only a fragment of its pathway.

reaction | equation | compartment | EC | gene rule | PMID
Acetylornithine deacetylase | N2-Acetyl-L-ornithine + H2O → Acetate + Ornithine | cytosol | 3.5.1.16 | WP_014339211.1 or WP_014340764.1 | -
Ornithine carbamoyltransferase | Carbamoyl phosphate + Ornithine ⇌ L-Citrulline + H+ + Phosphate | cytosol | 2.1.3.3 | WP_014336901.1 or WP_014339883.1 | -
Argininosuccinate synthase | L-Aspartate + ATP + L-Citrulline → AMP + N(omega)-(L-Arginino)succinate + H+ + Diphosphate | cytosol | 6.3.4.5 | HU749_RS23180 [WP_003204943_1] | -
Argininosuccinate lyase | N(omega)-(L-Arginino)succinate ⇌ L-Arginine + Fumarate | cytosol | 4.3.2.1 | WP_014338938.1 or WP_014340815.1 | -
Arginine decarboxylase | L-Arginine + H+ → Agmatine + CO2 | cytosol | 4.1.1.19 | speA [WP_014336393_1] | -
L Arginine pyruvate transaminase | L-Arginine + Pyruvate ⇌ L-Alanine + 2-Oxoarginine | cytosol | 2.6.1.84 | WP_014337827.1 | -
Oxoarginine decarboxylase | H+ + 2-Oxoarginine → CO2 + 4-Guanidinobutanal | cytosol | 4.1.1.75 | WP_014339967.1 | -
4 Guanidinobutanoate | H2O + Nicotinamide adenine dinucleotide + 4-Guanidinobutanal → 2 H+ + Nicotinamide adenine dinucleotide - reduced + 4 Guanidinobutanoate | cytosol | 1.2.1.54 | HU749_RS00080 [WP_014340855_1] | -
4-Guanidinobutanoate amidinohydrolase | H2O + 4 Guanidinobutanoate → 4-Aminobutanoate + Urea | cytosol | 3.5.3.7 | speB [WP_003198979_1] | -
4-aminobutyrate transaminase | 4-Aminobutanoate + 2-Oxoglutarate → L-Glutamate + Succinic semialdehyde | cytosol | 2.6.1.19 | WP_014335937.1 or WP_014337759.1 or WP_014338207.1 or WP_014340152.1 or WP_041476134.1 | -
N-acetylglutamate synthase | Acetyl-CoA + L-Glutamate → N-Acetyl-L-glutamate + Coenzyme A + H+ | cytosol | 2.3.1.1 | WP_014339934.1 or WP_014340763.1 | -
Acetylglutamate kinase | N-Acetyl-L-glutamate + ATP → N-Acetyl-L-glutamyl 5-phosphate + ADP | cytosol | 2.7.2.8 | argB [WP_003206871_1] | -
N-acetyl-g-glutamyl-phosphate reductase | N-Acetyl-L-glutamate 5-semialdehyde + Nicotinamide adenine dinucleotide phosphate + Phosphate ⇌ N-Acetyl-L-glutamyl 5-phosphate + H+ + Nicotinamide adenine dinucleotide phosphate - reduced | cytosol | 1.2.1.38 | WP_014338583.1 or WP_014340483.1 | -
Acetylornithine transaminase | N2-Acetyl-L-ornithine + 2-Oxoglutarate ⇌ N-Acetyl-L-glutamate 5-semialdehyde + L-Glutamate | cytosol | 2.6.1.11 | WP_041476104.1 or WP_041476134.1 | -
N-acetylornithine deacetylase | N-Acetyl-L-glutamate 5-semialdehyde + H2O → Acetate + L-Glutamate 5-semialdehyde | cytosol | - | WP_014339211.1 | -
L-glutamate 5-semialdehyde dehydratase (spontaneous) | L-Glutamate 5-semialdehyde → 1-Pyrroline-5-carboxylate + H+ + H2O | cytosol | - | none (spontaneous) | -
1-pyrroline-5-carboxylate dehydrogenase | 1-Pyrroline-5-carboxylate + 2 H2O + Nicotinamide adenine dinucleotide → L-Glutamate + H+ + Nicotinamide adenine dinucleotide - reduced | cytosol | 1.5.1.12 | WP_014336233.1 or WP_041475853.1 | -
Glutamate 5-kinase | ATP + L-Glutamate → ADP + L-Glutamate 5-phosphate | cytosol | 2.7.2.11 | proB [WP_003205734_1] | -
Glutamate-5-semialdehyde dehydrogenase | L-Glutamate 5-phosphate + H+ + Nicotinamide adenine dinucleotide phosphate - reduced → L-Glutamate 5-semialdehyde + Nicotinamide adenine dinucleotide phosphate + Phosphate | cytosol | 1.2.1.41 | WP_014340381.1 | -
2-keto-4-methylthiobutyrate transamination | L-Glutamate + 2-keto-4-methylthiobutyrate → 2-Oxoglutarate + L-Methionine | cytosol | 2.6.1.5, 2.6.1.57 | HU749_RS20325 [WP_014337444_1] or WP_014338929.1 | -
Ornithine transaminase | 2-Oxoglutarate + Ornithine → L-Glutamate + L-Glutamate 5-semialdehyde | cytosol | 2.6.1.13 | WP_014338085.1 or WP_041476134.1 | -
Putrescine Transaminase | 2-Oxoglutarate + Putrescine → 4-Aminobutanal + L-Glutamate | cytosol | 2.6.1.82 | WP_014338085.1 or WP_014338207.1 | -
Aminobutyraldehyde dehydrogenase | 4-Aminobutanal + H2O + Nicotinamide adenine dinucleotide → 4-Aminobutanoate + 2 H+ + Nicotinamide adenine dinucleotide - reduced | cytosol | 1.2.1.3 | WP_014336739.1 or WP_014337617.1 or WP_014337972.1 | -
Succinylornithine transaminase | 2-Oxoglutarate + N2-Succinyl-L-ornithine → L-Glutamate + N2-Succinyl-L-glutamate 5-semialdehyde | cytosol | 2.6.1.81 | WP_041476104.1 or WP_041476134.1 | -
Succinylglutamic semialdehyde dehydrogenase | H2O + Nicotinamide adenine dinucleotide + N2-Succinyl-L-glutamate 5-semialdehyde → 2 H+ + Nicotinamide adenine dinucleotide - reduced + N2-Succinyl-L-glutamate | cytosol | 1.2.1.71 | WP_014339807.1 | -
Succinylglutamate desuccinylase | H2O + N2-Succinyl-L-glutamate → L-Glutamate + Succinate | cytosol | 3.5.1.96 | WP_014339805.1 | -
Pyrroline-5-carboxylate reductase | 1-Pyrroline-5-carboxylate + 2 H+ + Nicotinamide adenine dinucleotide phosphate - reduced → Nicotinamide adenine dinucleotide phosphate + L-Proline | cytosol | 1.5.1.2 | WP_014337633.1 or WP_014340673.1 | -
Proline dehydrogenase | Flavin adenine dinucleotide oxidized + L-Proline → 1-Pyrroline-5-carboxylate + Flavin adenine dinucleotide reduced + H+ | cytosol | 1.5.99.8 | WP_014336233.1 or WP_041475853.1 | -
Pyrroline-5-carboxylate reductase(nadh) | 1-Pyrroline-5-carboxylate + 2 H+ + Nicotinamide adenine dinucleotide - reduced → Nicotinamide adenine dinucleotide + L-Proline | cytosol | 1.5.99.8 | WP_014337633.1 | -
Succinate-semialdehyde dehydrogenase (NAD) | H2O + Nicotinamide adenine dinucleotide + Succinic semialdehyde → 2 H+ + Nicotinamide adenine dinucleotide - reduced + Succinate | cytosol | 1.2.1.24 | gabD [WP_003196484_1] or WP_014337966.1 | -
Succinate-semialdehyde dehydrogenase (NADP) | H2O + Nicotinamide adenine dinucleotide phosphate + Succinic semialdehyde → 2 H+ + Nicotinamide adenine dinucleotide phosphate - reduced + Succinate | cytosol | 1.2.1.79 | gabD [WP_003196484_1] or WP_014337754.1 or WP_014337966.1 or WP_041475864.1 | -
Arginine succinyltransferase | L-Arginine + Succinyl-CoA → Coenzyme A + H+ + N2-Succinyl-L-arginine | cytosol | 2.3.1.109 | WP_003178851.1 and WP_003204788.1 | -
Succinylarginine dihydrolase | 2 H+ + 2 H2O + N2-Succinyl-L-arginine → CO2 + 2 Ammonium + N2-Succinyl-L-ornithine | cytosol | 3.5.3.23 | WP_014339806.1 | -
Ornithine cyclodeaminase | Ornithine → Ammonium + L-Proline | cytosol | 4.3.1.12 | WP_014340091.1 | -
Ornithine Decarboxylase | H+ + Ornithine → CO2 + Putrescine | cytosol | 4.1.1.17 | WP_014336592.1 | -
Spermidine synthase | S-Adenosylmethioninamine + Putrescine → 5-Methylthioadenosine + H+ + Spermidine | cytosol | 2.5.1.16 | HU749_RS09725 [WP_003199402_1] | -
5  methylthioadenosine phosphorylase | 5-Methylthioadenosine + Phosphate → Adenine + 5-Methylthio-5-deoxy-D-ribose 1-phosphate | cytosol | 2.4.2.28 | - | -
5-methylthioribose-1-phosphate isomerase | 5-Methylthio-5-deoxy-D-ribose 1-phosphate ⇌ 5-Methylthio-5-deoxy-D-ribulose 1-phosphate | cytosol | 5.3.1.23 | WP_041475798.1 | -
5-Methylthio-5-deoxy-D-ribulose 1-phosphate dehydratase | 5-Methylthio-5-deoxy-D-ribulose 1-phosphate → H2O + 2,3-diketo-5-methylthio-1-phosphopentane | cytosol | 4.2.1.109 | - | -
2,3-diketo-5-methylthio-1-phosphopentane degradation reaction | 3 H2O + 2 Nicotinamide adenine dinucleotide + 2,3-diketo-5-methylthio-1-phosphopentane → Formate + 4 H+ + 2 Nicotinamide adenine dinucleotide - reduced + Phosphate + 2-keto-4-methylthiobutyrate | cytosol | - | - | -
Adenosylmethionine decarboxylase | S-Adenosyl-L-methionine + H+ → S-Adenosylmethioninamine + CO2 | cytosol | 4.1.1.50 | - | -
Aminopeptidase (pro-gly) | H2O + L-Prolinylglycine → Glycine + L-Proline | cytosol | - | WP_014339053.1 or WP_014340011.1 | -
Carbamoyl-phosphate synthase (glutamine-hydrolysing) | 2 ATP + L-Glutamine + H2O + Bicarbonate → 2 ADP + Carbamoyl phosphate + L-Glutamate + 2 H+ + Phosphate | cytosol | 6.3.5.5 | carA [WP_003197697_1] and WP_014336571.1 | -

Genes: WP_014335937.1, WP_014337759.1, WP_014338207.1, WP_014340152.1, WP_041476134.1, WP_014336739.1, WP_014337617.1, WP_014337972.1, argB, WP_014339934.1, WP_014340763.1, WP_014339211.1, WP_014340764.1, WP_041476104.1, WP_014338583.1, WP_014340483.1, WP_014339053.1, WP_014340011.1, speA, WP_014338938.1, WP_014340815.1, HU749_RS23180, WP_014337827.1, WP_003178851.1, WP_003204788.1, carA, WP_014336571.1, WP_014340381.1, HU749_RS00080, proB, speB, WP_041475798.1, WP_014339967.1, WP_014336901.1, WP_014339883.1, WP_014340091.1, WP_014336592.1, WP_014338085.1, WP_014336233.1, WP_041475853.1, WP_014337633.1, WP_014340673.1, WP_014339806.1, WP_014339805.1, WP_014339807.1, HU749_RS09725, gabD, WP_014337966.1, WP_014337754.1, WP_041475864.1, HU749_RS20325, WP_014338929.1

Subsystem: Arginine and proline metabolism